L-phenylalanine degradation VI (Stickland reaction) in an organism or community that the file does not name
Subsystem of filtered-Reactions.tbl (DriesClose/Validation-PaRMMoSaHN), a genome-scale metabolic model of an organism or community that the file does not name. It holds 6 reactions and 4 genes.

1. L-Tryptophan:2-oxoglutarate aminotransferase (rxn00483_c0), EC 2.6.1.1, 2.6.1.57, 2.6.1.27
   2-Oxoglutarate + L-Tryptophan <=> L-Glutamate + Indolepyruvate  (cytosol)
   Genes: BCPNCO_02110 or BCPNCO_09390 or BCPNCO_12185

2. L-Phenylalanine:2-oxoglutarate aminotransferase (rxn00493_c0), EC 2.6.1.1, 2.6.1.57, 2.6.1.27
   2-Oxoglutarate + L-Phenylalanine <=> L-Glutamate + Phenylpyruvate  (cytosol)
   Genes: BCPNCO_02110 or BCPNCO_09390 or BCPNCO_12185

3. 5-Hydroxy-L-tryptophan:2-oxoglutarate aminotransferase (rxn01947_c0), EC 2.6.1.1, 2.6.1.57, 2.6.1.27
   2-Oxoglutarate + 5-Hydroxy-L-tryptophan <=> L-Glutamate + 5-Hydroxyindolepyruvate  (cytosol)
   Genes: BCPNCO_02110 or BCPNCO_09390 or BCPNCO_12185

4. 3-(aryl)acrylate reductase (rxn40746_c0), EC 1.3.8.15
   ETF-Reduced + (E)-Cinnamate => H+ + ETF-Oxidized + Phenylpropanoate  (cytosol)
   Genes: BCPNCO_13900

5. 3-(aryl)acrylate reductase (rxn45361_c0), EC 1.3.8.15
   ETF-Reduced + (2E)-3-(1H-indol-3-yl)prop-2-enoate => H+ + ETF-Oxidized + 3-(1H-indol-3-yl)propanoate  (cytosol)
   Genes: BCPNCO_13900

6. 3-(aryl)acrylate reductase (rxn46031_c0), EC 1.3.8.15
   ETF-Reduced + 4-Coumarate => H+ + ETF-Oxidized + Phloretate  (cytosol)
   Genes: BCPNCO_13900